One subsystem of GCA_030284685.1 (dienerlab/2026_strain_course), a genome-scale metabolic model of an organism or community that the file does not name: 13 reactions and 6 genes.

reaction | equation | compartment | EC | gene rule | PMID
Adenosine:phosphate alpha-D-ribosyltransferase | Phosphate + Adenosine ⇌ Adenine + Ribose 1-phosphate | cytosol | 2.4.2.1 | JASUZV010000003_1_50 or JASUZV010000003_1_53 | -
Deoxyadenosine:orthophosphate ribosyltransferase | Phosphate + Deoxyadenosine ⇌ Adenine + deoxyribose-1-phosphate | cytosol | 2.4.2.1 | JASUZV010000003_1_50 or JASUZV010000003_1_53 | -
Deoxyguanosine:orthophosphate ribosyltransferase | Phosphate + Deoxyguanosine ⇌ Guanine + deoxyribose-1-phosphate | cytosol | 2.4.2.1 | JASUZV010000001_1_67 or JASUZV010000003_1_50 or JASUZV010000003_1_53 | -
GMP:diphosphate 5-phospho-alpha-D-ribosyltransferase | PRPP + Guanine → PPi + H+ + GMP | cytosol | 2.4.2.8 | JASUZV010000009_1_2 or JASUZV010000012_1_48 | -
guanosine:phosphate alpha-D-ribosyltransferase | Phosphate + Guanosine ⇌ Ribose 1-phosphate + Guanine | cytosol | 2.4.2.1 | JASUZV010000003_1_50 or JASUZV010000003_1_53 | -
inosine:phosphate alpha-D-ribosyltransferase | Phosphate + Inosine ⇌ Ribose 1-phosphate + HYXN | cytosol | 2.4.2.1 | JASUZV010000003_1_50 or JASUZV010000003_1_53 | -
Deoxyinosine:orthophosphate ribosyltransferase | Phosphate + Deoxyinosine ⇌ HYXN + deoxyribose-1-phosphate | cytosol | 2.4.2.1 | JASUZV010000001_1_67 or JASUZV010000003_1_50 or JASUZV010000003_1_53 | -
deoxyuridine:orthophosphate 2-deoxy-D-ribosyltransferase | Phosphate + Deoxyuridine ⇌ Uracil + deoxyribose-1-phosphate | cytosol | 2.4.2.1 | JASUZV010000001_1_67 or JASUZV010000003_1_50 or JASUZV010000003_1_53 | -
purine-nucleoside:phosphate ribosyltransferase | Phosphate + Nebularine ⇌ Ribose 1-phosphate + Purine | cytosol | 2.4.2.1 | JASUZV010000003_1_50 or JASUZV010000003_1_53 | -
N-Ribosylnicotinamide:orthophosphate ribosyltransferase | Phosphate + N-Ribosylnicotinamide → H+ + Ribose 1-phosphate + Nicotinamide | cytosol | 2.4.2.1 | JASUZV010000003_1_50 or JASUZV010000003_1_53 | -
Nicotinate D-ribonucleoside:orthophosphate ribosyltransferase | Phosphate + Nicotinate D-ribonucleoside → H+ + Ribose 1-phosphate + Niacin | cytosol | 2.4.2.1 | JASUZV010000003_1_50 or JASUZV010000003_1_53 | -
Xanthosine:orthophosphate ribosyltransferase | Phosphate + Xanthosine → Ribose 1-phosphate + XAN | cytosol | 2.4.2.1 | JASUZV010000003_1_50 or JASUZV010000003_1_53 | -
XMP:pyrophosphate phosphoribosyltransferase | PRPP + XAN → PPi + H+ + XMP | cytosol | 2.4.2.8 | JASUZV010000001_1_207 or JASUZV010000009_1_2 | -

Genes: JASUZV010000009_1_2, JASUZV010000012_1_48, JASUZV010000003_1_50, JASUZV010000003_1_53, JASUZV010000001_1_67, JASUZV010000001_1_207

Subsystem: xanthine and xanthosine salvage